Lactobacillus brevis strain Lb1595 (Tjmoutinho/Lactobacillus): Valine, leucine and isoleucine degradation
Organism: Levilactobacillus brevis
4 reactions and 2 genes.
The model file names no subsystems; reactions are grouped by the subsystem or pathway that their identifiers have in BiGG, VMH, KEGG or MetaCyc, so a group may be only a fragment of its pathway.

1. (2S,3S)-3-hydroxy-2-methylbutanoyl-CoA:NAD+ oxidoreductase, EC 1.1.1.178, 1.1.1.35
   NAD + 2-methyl-3-hydroxy-butyryl-CoA ⇌ NADH + H+ + 2-Methylacetoacetyl-CoA  (cytosol)
   Genes: 1580__SBML_DOT?SBML_DOT__peg_._1862 or 1580__SBML_DOT?SBML_DOT__peg_._1862

2. acetyl-CoA:propanoyl-CoA 2-C-acetyltransferase, EC 2.3.1.16, 2.3.1.9
   Acetyl-CoA + Propionyl-CoA ⇌ CoA + 2-Methylacetoacetyl-CoA  (cytosol)
   Genes: 1580__SBML_DOT?SBML_DOT__peg_._433

3. L-leucine:NAD+ oxidoreductase(deaminating), EC 1.4.1.9
   H2O + NAD + L-Leucine → NADH + NH3 + H+ + 4MOP  (cytosol)

4. (2S,3S)-3-Hydroxy-2-methylbutanoyl-CoA hydro-liase, EC 4.2.1.17
   2-methyl-3-hydroxy-butyryl-CoA → H2O + Tiglyl-CoA  (cytosol)

Genes: 1580__SBML_DOT?SBML_DOT__peg_._1862, 1580__SBML_DOT?SBML_DOT__peg_._433